Cardiolipin Biosynthesis CL(i-13:0/i-14:0/a-21:0/a-17:0) (SMP0057615, PW058540)

Organism: Homo sapiens
Category: Metabolite Pathway / Disease

Description
Cardiolipin (CL) is an important component of the inner mitochondrial membrane where it constitutes about 20% of the total lipid composition. It is essential for the optimal function of numerous enzymes that are involved in mitochondrial energy metabolism. (Wikipedia) Cardiolipin biosynthesis occurs mainly in the mitochondria, but there also exists an alternative synthesis route for CDP-diacylglycerol that takes place in the endoplasmic reticulum. This second route may supplement this pathway. All membrane-localized enzymes are coloured dark green in the image. First, dihydroxyacetone phosphate (or glycerone phosphate) from glycolysis is used by the cytosolic enzyme glycerol-3-phosphate dehydrogenase [NAD(+)] to synthesize sn-glycerol 3-phosphate. Second, the mitochondrial outer membrane enzyme glycerol-3-phosphate acyltransferase esterifies an acyl-group to the sn-1 position of sn-glycerol 3-phosphate to form 1-acyl-sn-glycerol 3-phosphate (lysophosphatidic acid or LPA). Third, the enzyme 1-acyl-sn-glycerol-3-phosphate acyltransferase converts LPA into phosphatidic acid (PA or 1,2-diacyl-sn-glycerol 3-phosphate) by esterifying an acyl-group to the sn-2 position of the glycerol backbone. PA is then transferred to the inner mitochondrial membrane to continue cardiolipin synthesis. Fourth, magnesium-dependent phosphatidate cytidylyltransferase catalyzes the conversion of PA into CDP-diacylglycerol. Fifth, CDP-diacylglycerol--glycerol-3-phosphate 3-phosphatidyltransferase synthesizes phosphatidylglycerophosphate (PGP). Sixth, phosphatidylglycerophosphatase and protein-tyrosine phosphatase dephosphorylates PGP to form phosphatidylglycerol (PG). Last, cardiolipin synthase catalyzes the synthesis of cardiolipin by transferring a phosphatidyl group from a second CDP-diacylglycerol to PG. It requires a divalent metal cation cofactor. Newly synthesized cardiolipins undergo remodeling, a process carried out by the enzyme tafazzin. A mutated tafazzin gene disrupts this post-synthetic remodeling and causes Barth syndrome (BTHS), an X-linked human disease (PMID: 16973164). BTHS patients seem to lack acyl specificity and consequently, many potential cardiolipin species can exist (PMID: 16226238).

Steps
1. NADH + Dihydroxyacetone phosphate + Hydrogen Ion => NAD + Glycerol 3-phosphate; catalyst: Glycerol-3-phosphate dehydrogenase [NAD(+)], cytoplasmic (GPD1)
2. Isotridecanoyl-CoA + Glycerol 3-phosphate => Coenzyme A + LPA(i-13:0/0:0); catalyst: Glycerol-3-phosphate acyltransferase 1, mitochondrial (GPAM)
3. LPA(i-13:0/0:0) + Isotetradecanoyl-CoA => Coenzyme A + PA(i-13:0/i-14:0); catalyst: 1-acyl-sn-glycerol-3-phosphate acyltransferase epsilon (AGPAT5)
4. Cytidine triphosphate + PA(i-13:0/i-14:0) => CDP-DG(i-13:0/i-14:0) + Pyrophosphate; catalyst: Phosphatidate cytidylyltransferase 2 (CDS2); EC 2.7.7.41
5. CDP-DG(i-13:0/i-14:0) + Glycerol 3-phosphate => Cytidine monophosphate + PGP(i-13:0/i-14:0); catalyst: CDP-diacylglycerol--glycerol-3-phosphate 3-phosphatidyltransferase, mitochondrial (PGS1); EC 2.7.8.5
6. Water + PGP(i-13:0/i-14:0) => Phosphate + PG(i-13:0/i-14:0); catalyst: Phosphatidylglycerophosphatase and protein-tyrosine phosphatase 1 (PTPMT1)
7. CDP-DG(a-21:0/a-17:0) + PG(i-13:0/i-14:0) => Cytidine monophosphate + CL(i-13:0/i-14:0/a-21:0/a-17:0); catalyst: Cardiolipin synthase (CRLS1)

Linked pathways
Glycolysis via Dihydroxyacetone phosphate

Proteins
Phosphatidate cytidylyltransferase 2 (CDS2, O95674); Cardiolipin synthase (CRLS1, Q9UJA2); CDP-diacylglycerol--glycerol-3-phosphate 3-phosphatidyltransferase, mitochondrial (PGS1, Q32NB8); Glycerol-3-phosphate acyltransferase 1, mitochondrial (GPAM, Q9HCL2); Glycerol-3-phosphate dehydrogenase [NAD(+)], cytoplasmic (GPD1, P21695); Phosphatidylglycerophosphatase and protein-tyrosine phosphatase 1 (PTPMT1, Q8WUK0); 1-acyl-sn-glycerol-3-phosphate acyltransferase epsilon (AGPAT5, Q9NUQ2)

Metabolites
CDP-DG(a-21:0/a-17:0); CDP-DG(i-13:0/i-14:0); CL(i-13:0/i-14:0/a-21:0/a-17:0); Coenzyme A; Cytidine monophosphate; Cytidine triphosphate; Dihydroxyacetone phosphate; Glycerol 3-phosphate; Hydrogen Ion; Isotetradecanoyl-CoA; Isotridecanoyl-CoA; LPA(i-13:0/0:0); NAD; NADH; PA(i-13:0/i-14:0); PG(i-13:0/i-14:0); PGP(i-13:0/i-14:0); Phosphate; Pyrophosphate; Water

References
PMID 16678169, PMID 21173190, PMID 22409430, PMID 18238778, PMID 16460752, PMID 24549054, PMID 7772607, PMID 14702039, PMID 17974005